A KEGG organism pathway
Organism: Geobacter sp. M18 (Prokaryotes > Bacteria > Thermodesulfobacteriota > Geobacter)
Derived from the reference map by orthology, which does not show that the pathway is active here.

Reaction sequence 1
1. Sulfate <=> Adenylyl sulfate. ATP + Sulfate <=> Diphosphate + Adenylyl sulfate (R00529, EC 2.7.7.4). Catalysed by sulfate adenylyltransferase subunit 1: GM18_1814; sulfate adenylyltransferase subunit 2: GM18_1813.
2. Adenylyl sulfate => 3'-Phosphoadenylyl sulfate. ATP + Adenylyl sulfate <=> ADP + 3'-Phosphoadenylyl sulfate (R00509, EC 2.7.1.25). Catalysed by adenylylsulfate kinase: GM18_0968.
3. 3'-Phosphoadenylyl sulfate => Sulfite. Thioredoxin + 3'-Phosphoadenylyl sulfate <=> Thioredoxin disulfide + Sulfite + Adenosine 3',5'-bisphosphate (R02021, EC 1.8.4.8). Catalysed by phosphoadenosine phosphosulfate reductase: GM18_1812.
4. Sulfite <=> Hydrogen sulfide. Hydrogen sulfide + 3 NADP+ + 3 H2O <=> Sulfite + 3 NADPH + 3 H+ (R00858, EC 1.8.1.2). Catalysed by anaerobic sulfite reductase subunit C: GM18_2231. Alternatively: Hydrogen sulfide + 6 Oxidized ferredoxin + 3 H2O <=> Sulfite + 6 Reduced ferredoxin + 6 H+ (R00859, EC 1.8.7.1). Catalysed by sulfite reductase (ferredoxin): GM18_0308.

Reaction sequence 2
1. L-Serine => O-Acetyl-L-serine. L-Serine + Acetyl-CoA <=> O-Acetyl-L-serine + CoA (R00586, EC 2.3.1.30). Catalysed by serine O-acetyltransferase: GM18_1475.
2. O-Acetyl-L-serine + Hydrogen sulfide => L-Cysteine. O-Acetyl-L-serine + Hydrogen sulfide <=> L-Cysteine + Acetate (R00897, EC 2.5.1.47). Catalysed by cysteine synthase: GM18_2226.

Further reactions
* 3'-Phosphoadenylyl sulfate => Adenylyl sulfate. 3'-Phosphoadenylyl sulfate + H2O <=> Adenylyl sulfate + Orthophosphate (R00508, EC 3.1.3.7). Catalysed by bifunctional oligoribonuclease and PAP phosphatase NrnA: GM18_1165.
* Sulfite <=> Hydrogen sulfide. Sulfite + 3 NADH + 3 H+ <=> Hydrogen sulfide + 3 NAD+ + 3 H2O (R10146). Catalysed by anaerobic sulfite reductase subunit C: GM18_2231.
* O-Succinyl-L-homoserine + Hydrogen sulfide => Succinate + L-Homocysteine. O-Succinyl-L-homoserine + Hydrogen sulfide <=> L-Homocysteine + Succinate (R01288, EC 2.5.1.48). Catalysed by cystathionine gamma-synthase: GM18_2010.
* Thiosulfate => Sulfite. Thiosulfate + Cyanide ion <=> Sulfite + Thiocyanate (R01931, EC 2.8.1.1). Catalysed by thiosulfate/3-mercaptopyruvate sulfurtransferase: GM18_4487.
* L-Homoserine => O-Succinyl-L-homoserine. Succinyl-CoA + L-Homoserine <=> CoA + O-Succinyl-L-homoserine (R01777, EC 2.3.1.46). Catalysed by homoserine O-acetyltransferase/O-succinyltransferase: GM18_0426.

Other genes on the map
* GM18_1683: sulfate ABC transporter, periplasmic sulfate-binding protein [K23163]
* GM18_1686: sulfate ABC transporter, inner membrane subunit CysT [K02046]
* GM18_1687: sulfate ABC transporter, inner membrane subunit CysW [K02047]
* GM18_1688: sulfate ABC transporter, ATPase subunit [K02045; EC 7.3.2.3]

Name of this pathway: Sulfur metabolism - Geobacter sp. M18
KEGG pathway geb00920
Class: Metabolism > Energy metabolism

Modules complete in this genome
* Cysteine biosynthesis, serine => cysteine (M00021)
* Assimilatory sulfate reduction, sulfate => H2S (M00176)
